iKS1317 (SysBioChalmers/Sco-GEM): TETRAHYDROBIOPTERIN METABOLISM
Organism: Streptomyces coelicolor A3(2)
3 reactions and 1 gene.
The model file names no subsystems; reactions are grouped by the subsystem or pathway that their identifiers have in BiGG, VMH, KEGG or MetaCyc, so a group may be only a fragment of its pathway.

1. GTP cyclohydrolase I (r0120), EC 3.5.4.16
   GTP + H2O -> Formamidopyrimidine nucleoside triphosphate  (cytoplasm)
   Genes: folE
   KEGG R00428; MetaNetX MNXR105308

2. GTP cyclohydrolase I (r0777), EC 3.5.4.16
   2,5-Diaminopyrimidine nucleoside triphosphate -> 2,5-Diamino-6-(5'-triphosphoryl-3',4'-trihydroxy-2'-oxopentyl)- amino-4-oxopyrimidine  (cytoplasm)
   Genes: folE
   KEGG R05048; MetaNetX MNXR105383

3. GTP cyclohydrolase I (r0708), EC 3.5.4.16
   2,5-Diamino-6-(5'-triphosphoryl-3',4'-trihydroxy-2'-oxopentyl)- amino-4-oxopyrimidine -> 2-Amino-4-hydroxy-6-(erythro-1,2,3-trihydroxypropyl)dihydropteridine triphosphate + H2O + H+  (cytoplasm)
   Genes: folE
   KEGG R04639; MetaNetX MNXR105370